AGORA2 Salmonella enterica subsp enterica serovar Newport str CVM 19470, a genome-scale metabolic model of Salmonella enterica subsp enterica serovar Newport str CVM 19470: subsystems with one or two reactions

1. Salicylate hydroxylase (EC 1.14.13.1)
   1-Hydroxy-2-naphthoate + 2 H+ + NADH + O2 => 1,2-Naphthalenediol + CO2 + H2O + NAD+  (cytosol)
   Genes: WP_000150107.1
2. salicylate,NADH:oxygen oxidoreductase (1-hydroxylating, decarboxylating), EC 1.14.13.1
   H+ + NADH + O2 + Salicylic acid, o-Hydroxybenzoic acid => Catechol + CO2 + H2O + NAD+  (cytosol)
   Genes: WP_000150107.1
Subsystem: Polycyclic aromatic hydrocarbon degradation

1. 2-chloro-2,5-dihydro-5-oxofuran-2-acetate lyase (decyclizing)
   2-Chloro-cis,cis-muconate + H+ <=> Hydrochloric Acid + trans-4-Carboxymethylenebut-2-en-4-olide  (cytosol)
   Genes: WP_001129708.1
2. (2R)-2-chloro-2,5-dihydro-5-oxofuran-2-acetate lyase (ring-opening)
   2-Chloro-2,5-dihydro-5-oxofuran-2-acetate <=> 3-Chloro-cis,cis-muconate + H+  (cytosol)
   Genes: WP_001129708.1
Subsystem: Chlorocyclohexane and chlorobenzene degradation

1. (3S)-3-Hydroxyacyl-CoA:NAD+ oxidoreductase
   (Hydroxymethylphenyl)succinyl-CoA + NAD+ <=> Benzoylsuccinyl-CoA + H+ + NADH  (cytosol)
   Genes: SEEN470_RS35750 or SEEN470_RS42735
2. 4-Carboxymethyl-4-methylbut-2-en-1,4-olide methylmutase
   4-Methylmuconolactone <=> 3-Methylmuconolactone  (cytosol)
   Genes: WP_000098736.1
Subsystem: Toluene degradation

1. 3-Hydroxypropionyl-CoA hydro-lyase
   3-hydroxypropanoyl-CoA(4-) <=> H2O + acryloyl-CoA(4-)  (cytosol)
   Genes: (SEEN470_RS35750 or SEEN470_RS42735) or (WP_001069113.1 or SEEN470_RS35555)
Subsystem: Carbon fixation pathways in prokaryotes

1. 8-[(1R,2R)-3-oxo-2-{(Z)-pent-2-enyl}cyclopentyl]octanoate:NADP+ 4-oxidoreductase
   8-[(1R,2R)-3-Oxo-2-{(Z)-pent-2-enyl}cyclopentyl]octanoate + NADP+ <=> 9(S),13(S)-12-Oxo-PDA + H+ + NADPH  (cytosol)
   Genes: WP_000814361.1
Subsystem: alpha-Linolenic acid metabolism

1. 2-Aminobut-2-enoate aminohydrolase (spontaneous)
   2-Aminobut-2-enoate + H2O <=> 2-Oxobutanoate + Ammonium  (cytosol)
   Genes: SEEN470_RS35230
Subsystem: Glycine, serine and threonine metabolism

1. 2 aminoethylphosphonate pyruvate transaminase, EC 2.6.1.37
   (2-Aminoethyl)phosphonate + Pyruvate => L-alanine + Phosphonoacetaldehyde  (cytosol)
   Genes: SEEN470_RS43800
Subsystem: Phosphonate and phosphinate metabolism

1. biuret amidohydrolase
   Biuret + H2O <=> Allophanate + Ammonium  (cytosol)
   Genes: WP_000114987.1 or SEEN470_RS45500
2. Biuret amidohydrolase
   Biuret + H2O + H+ <=> CO2 + Ammonium + Urea  (cytosol)
   Genes: SEEN470_RS45500 or WP_000114987.1
Subsystem: Atrazine degradation

1. Benzamide diffusion extracellular to periplasm
   Benzamide [extracellular space] <=> Benzamide [periplasm]
Subsystem: Transport, extracellular

1. 1,2-dihydrodihydroxybenzoate dehydrogenase, EC 1.3.1.25
   cis-1,2-dihydroxycyclohexa-3,5-diene-1-carboxylate + NAD+ => Catechol + CO2 + H+ + NADH  (cytosol)
   Genes: WP_001112172.1
2. 4-Carboxy-2-hydroxymuconate semialdehyde Hydrolase
   4-Carboxy-2-hydroxymuconate semialdehyde + H2O <=> 4-Carboxy-2-oxo-4-pentenoate + Formate + H+  (cytosol)
   Genes: SEEN470_RS34840
Subsystem: Benzoate degradation

1. (3S)-citryl-CoA oxaloacetate-lyase (acetyl-CoA-forming)
   (3S)-Citryl-CoA <=> Acetyl-CoA + H+ + Oxaloacetate  (cytosol)
   Genes: SEEN470_RS33110 or WP_000478656.1
Subsystem: C5-branched dibasic acid metabolism

1. Cytochrome c peroxidase, EC 1.11.1.5
   2 Ferrocytochrome C + Hydrogen peroxide + 2 H+ => 2 Ferricytochrome c + 2 H2O  (cytosol)
   Genes: WP_000724476.1
2. Inorganic Diphosphatase, EC 3.6.1.1
   H2O + Diphosphate => H+ + 2 phosphate  (cytosol)
   Genes: (WP_000055079.1 or SEEN470_RS39410) or WP_001231950.1
Subsystem: Oxidative phosphorylation

1. isochorismatase, EC 3.3.2.1
   H2O + Isochorismate => 2,3-Dihydro-2,3-dihydroxybenzoate + Pyruvate  (cytosol)
   Genes: SEEN470_RS44875 or WP_001007166.1
2. 2,3-dihydro-2,3-dihydroxybenzoate dehydrogenase, EC 1.3.1.28
   2,3-Dihydro-2,3-dihydroxybenzoate + NAD+ <=> 2,3-Dihydroxybenzoate + H+ + NADH  (cytosol)
   Genes: SEEN470_RS44870
Subsystem: Biosynthesis of siderophore group nonribosomal peptides

1. 2,6-dihydroxypseudooxynicotine hydrolase
   2,6-Dihydroxypseudooxynicotine + H2O <=> 2,6-Dihydroxypyridine + 4-Methylaminobutyrate + H+  (cytosol)
   Genes: SEEN470_RS34840
2. 2,3-Dimethylmalate pyruvate-lyase
   2,3-Dimethylmalate <=> Propionate + Pyruvate  (cytosol)
   Genes: WP_000640009.1
Subsystem: Nicotine degradation

1. glutamyl-tRNA reductase, EC 1.2.1.70
   L-Glutamyl-tRNA(Glu) + H+ + NADPH => L-Glutamate 1-semialdehyde + NADP+ + tRNA (Glu)  (cytosol)
   Genes: WP_000173208.1 or SEEN470_RS34215
2. Glutamyl-tRNA synthetase, EC 6.1.1.17
   ATP + L-glutamate + tRNA (Glu) => AMP + L-Glutamyl-tRNA(Glu) + Diphosphate  (cytosol)
   Genes: SEEN470_RS42875
Subsystem: tRNA Charging

1. Hg:NADP+ oxidoreductase
   Mercury + NADP+ <=> H+ + Hg2+ + NADPH  (cytosol)
   Genes: SEEN470_RS34715
Subsystem: Inorganic ion metabolism

1. 2-Hydroxy-6-oxo-7-methylocta-2,4-dienoate acylhydrolase
   2-Hydroxy-6-oxo-7-methylocta-2,4-dienoate + H2O <=> H+ + Isobutyrate, 2-Methylpropanoate + 2-Oxopent-4-enoate  (cytosol)
   Genes: SEEN470_RS34840
2. 2-hydroxymuconic semi-aldehyde (m-xylene)
   Acetate + H+ + 2-Oxopent-4-enoate <=> 2-Hydroxy-6-oxo-hept-2,4-dienoate + H2O  (cytosol)
   Genes: SEEN470_RS34840
Subsystem: Xylene degradation

1. Glutathione Peroxidase, EC 1.11.1.9
   5(S)-HPETE(1-) + 2 Reduced glutathione => 5(S)-HETE + Oxidized glutathione + H2O  (cytosol)
   Genes: WP_001181571.1 or SEEN470_RS32415
Subsystem: Arachidonic acid metabolism

1. [Protein]-L-serine epimerase
   Protein serine <=> [Protein]-D-serine  (cytosol)
   Genes: SEEN470_RS45550 or WP_000201806.1
2. ATP:protein-L-histidine N(pi)-phosphotransferase
   ATP + Protein histidine => ADP + H+ + Protein N-pros-phosphohistidine  (cytosol)
   Genes: SEEN470_RS29050 or WP_000095689.1 or SEEN470_RS34020
Subsystem: Histone phosphorylation

1. cis-2-Methyl-5-isopropylhexa-2,5-dienal dehydrogenase
   cis-2-Methyl-5-isopropylhexa-2,5-dienal + H2O + NAD+ <=> cis-2-Methyl-5-isopropylhexa-2,5-dienoic acid + 2 H+ + NADH  (cytosol)
   Genes: WP_001289141.1 or WP_000799940.1 or SEEN470_RS30490
2. trans-2-Methyl-5-isopropylhexa-2,5-dienal dehydrogenase
   H2O + NAD+ + trans-2-Methyl-5-isopropylhexa-2,5-dienal <=> 2 H+ + NADH + trans-2-Methyl-5-isopropylhexa-2,5-dienoic acid  (cytosol)
   Genes: SEEN470_RS30490 or WP_001289141.1 or WP_000799940.1
Subsystem: Limonene and pinene degradation

1. N-Methylputrescine:Oxygen Oxidoreductase (Deaminating), EC 1.4.3.6
   N-methylputrescinium(2+) + O2 => 1-methylpyrrolinium + Hydrogen peroxide + Ammonium  (cytosol)
   Genes: WP_001094307.1
Subsystem: Alkaloid synthesis

1. 3-Oxopropanoate hydro-lyase
   3-oxopropanoate <=> H2O + Propynoate  (cytosol)
   Genes: WP_000157764.1
Subsystem: Chloroalkane and chloroalkene degradation

1. Ornithine racemase
   Ornithine <=> D-ornithinium(1+)  (cytosol)
   Genes: SEEN470_RS35750 or SEEN470_RS42735
Subsystem: D-Arginine and D-ornithine metabolism

1. Oxalate:CoA ligase (AMP-forming), EC 6.2.1.8
   ATP + CoA + H+ + oxalate(2-) <=> AMP + oxalyl-CoA + Diphosphate  (cytosol)
   Genes: WP_000153654.1 or SEEN470_RS34810
Subsystem: Oxalate metabolism

1. (Z)-phenylacetaldehyde-oxime hydro-lyase
   (Z)-Phenylacetaldehyde oxime <=> Benzyl cyanide + H2O  (cytosol)
   Genes: SEEN470_RS39980 or SEEN470_RS38840 or WP_000197898.1
Subsystem: Cyanoamino acid metabolism

1. phosphonoacetaldehyde hydrolase, EC 3.11.1.1
   H2O + Phosphonoacetaldehyde => Acetaldehyde + phosphate  (cytosol)
   Genes: WP_001530701.1 or SEEN470_RS43805
Subsystem: Aminophosphonate metabolism

1. (R)-Pantetheine Amidohydrolase, EC 3.5.1.92
   H2O + pantetheine => cysteaminium + (R)-Pantothenate  (cytosol)
   Genes: SEEN470_RS32570 or WP_000368442.1
2. ATP:Pantothenate 4-Phosphotransferase, EC 2.7.1.33
   N-[(R)-pantothenoyl]-L-cysteinate + ATP <=> N-((R)-4-Phosphopantothenoyl)-L-cysteine + ADP + H+  (cytosol)
   Genes: SEEN470_RS44465
Subsystem: CoA catabolism

1. RE1944, EC 2.3.1.65
   ATP + Lipoate <=> lipoyl-AMP(1-) + Diphosphate  (cytosol)
   Genes: SEEN470_RS36590 or SEEN470_RS36585
Subsystem: Lipoate metabolism

1. RE3270C
   H2O + 1-phosphatidyl-1D-myo-inositol 3-phosphate(3-) <=> 1-phosphatidyl-1D-myo-inositol(1-) + phosphate  (cytosol)
   Genes: WP_000106854.1
Subsystem: Phosphatidylinositol phosphate metabolism

1. Sedoheptulose 1,7-bisphosphate 1-phosphohydrolase
   H2O + Sedoheptulose 1,7-bisphosphate => phosphate + Sedoheptulose 7-phosphate  (cytosol)
   Genes: SEEN470_RS34610
Subsystem: Carbon fixation in photosynthetic organisms

1. S-Adenosyl-L-methionine:unsaturated-phospholipid methyltransferase
   S-Adenosyl-L-methionine + Phospholipid olefinic fatty acid <=> S-Adenosyl-L-homocysteine + H+ + Phospholipid methylene fatty acid  (cytosol)
   Genes: SEEN470_RS35810
Subsystem: Isoquinoline alkaloid biosynthesis

1. Alcohol Dehydrogenase Bile Acid Biosynthesis
   NAD+ + 5beta-cholestane-3alpha,7alpha,26-triol <=> H+ + NADH + 3alpha,7alpha-dihydroxy-5beta-cholestan-26-al  (cytosol)
   Genes: WP_000152557.1 or SEEN470_RS39655 or WP_000864924.1 or SEEN470_RS42265 or SEEN470_RS41390
Subsystem: Bile acid synthesis